One subsystem of AGORA2 Escherichia coli NE1487, a genome-scale metabolic model of Escherichia coli NE1487, version 2.01: 39 reactions and 37 genes.

1. R07384
   CMP + 2 H+ + Plasmenylethanolamine <-> 1-Alkenyl-2-acylglycerol + CDP-ethanolamine(1-)  (cytosol)
   Genes: BF01_RS23780 or WP_000964134.1

2. Ethanolamine ammonia-lyase, EC 4.3.1.7
   Ethanolamine -> Acetaldehyde + Ammonium  (cytosol)
   Genes: (WP_000769961.1 or BF01_RS08825) or (BF01_RS08830 or WP_000372370.1) or (WP_000423729.1 or BF01_RS16535)

3. Ethanolamine phosphorylase, EC 4.99.1.-
   Ethanolamine + phosphate -> (2-Aminoethyl)phosphonate + Hydrogen peroxide  (cytosol)
   Genes: BF01_RS04525

4. glucosamine-1-phosphate N-acetyltransferase, EC 2.3.1.157
   Acetyl-CoA + D-Glucosamine 1-phosphate -> N-Acetyl-D-glucosamine 1-phosphate + CoA + H+  (cytosol)
   Genes: 1005485.3.4957_5_4.peg

5. glutamine synthetase (uaaAgld), EC 6.3.1.2
   ATP + Ammonium + Undecaprenyl-diphospho-N-acetylmuramoyl-(N-acetylglucosamine)-L-alanyl-D-glutamyl-L-lysyl-D-alanyl-D-alanine -> ADP + H+ + phosphate + Undecaprenyl-diphospho-N-acetylmuramoyl-(N-acetylglucosamine)-L-alanyl-D-glutaminyl-L-lysyl-D-alanyl-D-alanine  (cytosol)
   Genes: BF01_RS01805

6. 3-hydroxybutyryl-CoA dehydrogenase, EC 1.1.1.157
   3-hydroxyadipyl-CoA + NAD+ -> 2 H+ + NADH + 3-Oxoadipyl-CoA  (cytosol)

7. Hexadecanoyl(palmitoyl)-glycerol-3-phosphate O-acyltransferase
   Glycerol 3-phosphate + fa6coa,Iso-C16:0 CoA Isohexadecanoyl-CoA <-> 1-hexadecanoyl-sn-glycerol 3-phosphate + CoA  (cytosol)
   Genes: (WP_001272796.1 or BF01_RS00910) or (BF01_RS17215 and BF01_RS05900)

8. phosphoglucosamine mutase, EC 5.4.2.10
   D-Glucosamine 1-phosphate <-> D-Glucosamine 6-phosphate  (cytosol)
   Genes: 1005485.3.4311_3.peg

9. Stearoyl-glycerol-3-phosphate O-acyltransferase
   Glycerol 3-phosphate + Stearoyl-CoA (n-C18:0CoA) -> 1-octadecanoyl-sn-glycerol 3-phosphate + CoA  (cytosol)
   Genes: (BF01_RS00910 or WP_001272796.1) or (BF01_RS05900 and BF01_RS17215)

10. Tetradecanoyl-CoA(myristoyl)-glycerol-3-phosphate O-acyltransferase
   Glycerol 3-phosphate + Tetradecanoyl-CoA (n-C14:0CoA) <-> 1-tetradecanoyl-sn-glycerol 3-phosphate + CoA  (cytosol)
   Genes: (WP_001272796.1 or BF01_RS00910) or (BF01_RS17215 and BF01_RS05900)

11. dTDP-4-amino-4,6-dideoxy-D-glucose transaminase, EC 2.6.1.59
   dTDP-4-dehydro-6-deoxy-alpha-D-glucose(2-) + L-glutamate -> 2-Oxoglutarate + dTDP-4-amino-4,6-dideoxy-D-galactose  (cytosol)
   Genes: BF01_RS02170

12. dTDP-4-amino-4,6-dideoxy-D-glucose acetyltransferase, EC 2.3.1.210
   Acetyl-CoA + dTDP-4-amino-4,6-dideoxy-D-galactose -> CoA + dTDP-4-acetamido-4,6-dideoxy-D-galactose + H+  (cytosol)
   Genes: BF01_RS02175

13. DTDP-4-Dehydrorhamnose 3, 5-Epimerase, EC 5.1.3.13
   dTDP-4-dehydro-6-deoxy-alpha-D-glucose(2-) -> dTDP-4-dehydro-6-deoxy-L-mannose(2-)  (cytosol)

14. myristoyl-lipoteichoic acid synthesis (n=24), linked, N-acetylglucosamine substituted, EC 2.7.8.-
   Myristoyllipoteichoic acid (n=24), linked, unsubstituted + 24 UDP-N-acetyl-alpha-D-glucosamine(2-) <-> 24 H+ + Myristoyllipoteichoic acid (n=24), linked, N-acetyl-D-glucosamine + 24 UDP  (cytosol)
   Genes: BF01_RS02205

15. palmitoyl-lipoteichoic acid synthesis (n=24), linked, N-acetylglucosamine substituted, EC 2.7.8.-
   Palmitoyllipoteichoic acid (n=24), linked, unsubstituted + 24 UDP-N-acetyl-alpha-D-glucosamine(2-) <-> 24 H+ + Palmitoyllipoteichoic acid (n=24), linked, N-acetyl-D-glucosamine + 24 UDP  (cytosol)
   Genes: BF01_RS02205

16. stearoyl-lipoteichoic acid synthesis (n=24), linked, N-acetylglucosamine substituted, EC 2.7.8.-
   Stearoyllipoteichoic acid (n=24), linked, unsubstituted + 24 UDP-N-acetyl-alpha-D-glucosamine(2-) <-> 24 H+ + Stearoyllipoteichoic acid (n=24), linked, N-acetyl-D-glucosamine + 24 UDP  (cytosol)
   Genes: BF01_RS02205

17. anteisopentadecanoyl-lipoteichoic acid synthesis (n=24), linked, N-acetylglucosamine substituted, EC 2.7.8.-
   Anteisopentadecanoyllipoteichoic acid (n=24), linked, unsubstituted + 24 UDP-N-acetyl-alpha-D-glucosamine(2-) <-> Anteisopentadecanoyllipoteichoic acid (n=24), linked, N-acetyl-D-glucosamine + 24 H+ + 24 UDP  (cytosol)
   Genes: BF01_RS02205

18. anteisoheptadecanoyl-lipoteichoic acid synthesis (n=24), linked, N-acetylglucosamine substituted, EC 2.7.8.-
   Anteisoheptadecanoyllipoteichoic acid (n=24), linked, unsubstituted + 24 UDP-N-acetyl-alpha-D-glucosamine(2-) <-> Anteisoheptadecanoyllipoteichoic acid (n=24), linked, N-acetyl-D-glucosamine + 24 H+ + 24 UDP  (cytosol)
   Genes: BF01_RS02205

19. isotetradecanoyl-lipoteichoic acid synthesis (n=24), linked, N-acetylglucosamine substituted, EC 2.7.8.-
   Isotetradecanoyllipoteichoic acid (n=24), linked, unsubstituted + 24 UDP-N-acetyl-alpha-D-glucosamine(2-) <-> 24 H+ + Isotetradecanoyllipoteichoic acid (n=24), linked, N-acetyl-D-glucosamine + 24 UDP  (cytosol)
   Genes: BF01_RS02205

20. isopentadecanoyl-lipoteichoic acid synthesis (n=24), linked, N-acetylglucosamine substituted, EC 2.7.8.-
   Isopentadecanoyllipoteichoic acid (n=24), linked, unsubstituted + 24 UDP-N-acetyl-alpha-D-glucosamine(2-) <-> 24 H+ + Isopentadecanoyllipoteichoic acid (n=24), linked, N-acetyl-D-glucosamine + 24 UDP  (cytosol)
   Genes: BF01_RS02205

21. isohexadecanoyl-lipoteichoic acid synthesis (n=24), linked, N-acetylglucosamine substituted, EC 2.7.8.-
   Isohexadecanoyllipoteichoic acid (n=24), linked, unsubstituted + 24 UDP-N-acetyl-alpha-D-glucosamine(2-) <-> 24 H+ + Isohexadecanoyllipoteichoic acid (n=24), linked, N-acetyl-D-glucosamine + 24 UDP  (cytosol)
   Genes: BF01_RS02205

22. isoheptadecanoyl-lipoteichoic acid synthesis (n=24), linked, N-acetylglucosamine substituted, EC 2.7.8.-
   Isoheptadecanoyllipoteichoic acid (n=24), linked, unsubstituted + 24 UDP-N-acetyl-alpha-D-glucosamine(2-) <-> 24 H+ + Isoheptadecanoyllipoteichoic acid (n=24), linked, N-acetyl-D-glucosamine + 24 UDP  (cytosol)
   Genes: BF01_RS02205

23. UDP-N-acetylenolpyruvoylglucosamine reductase, EC 1.1.1.158
   H+ + NADPH + UDP-N-acetyl-3-O-(1-carboxyvinyl)-D-glucosamine -> NADP+ + UDP-N-acetylmuramate  (cytosol)
   Genes: BF01_RS01270 or WP_001016661.1

24. UDP-N-acetylmuramoyl-L-alanine synthetase, EC 6.3.2.8
   L-alanine + ATP + UDP-N-acetylmuramate -> ADP + H+ + phosphate + UDP-N-acetylmuramoyl-L-alanine  (cytosol)
   Genes: BF01_RS23760 or (WP_000044848.1 or WP_000919231.1)

25. UDP-N-acetylmuramoyl-L-alanyl-D-glutamate synthetase, EC 6.3.2.9
   ATP + D-Glutamate + UDP-N-acetylmuramoyl-L-alanine -> ADP + H+ + phosphate + UDP-N-acetylmuramoyl-L-alanyl-D-glutamate  (cytosol)
   Genes: BF01_RS23775

26. UDP-N-acetylmuramoyl-L-alanyl-D-glutamate:L-lysine ligase
   ATP + L-lysine + UDP-N-acetylmuramoyl-L-alanyl-D-glutamate <-> ADP + H+ + phosphate + UDP-N-acetylmuramoyl-L-alanyl-alpha-D-glutamyl-L-lysine  (cytosol)
   Genes: BF01_RS06610 or WP_000192748.1

27. UDP-N-acetylmuramoyl-L-alanyl-D-glutamyl-meso-2,6-diaminopimelate synthetase, EC 6.3.2.13
   meso-2,6-Diaminoheptanedioate + ATP + UDP-N-acetylmuramoyl-L-alanyl-D-glutamate -> ADP + H+ + phosphate + UDP-N-acetylmuramoyl-L-alanyl-D-gamma-glutamyl-meso-2,6-diaminopimelate  (cytosol)
   Genes: BF01_RS23790

28. UDP-N-acetylmuramoyl-L-alanyl-D-glutamyl-meso-2,6-diaminopimeloyl-D-alanyl-D-alanine synthetase, EC 6.3.2.15
   D-Alanyl-D-alanine + ATP + UDP-N-acetylmuramoyl-L-alanyl-D-gamma-glutamyl-meso-2,6-diaminopimelate -> ADP + H+ + phosphate + UDP-N-acetylmuramoyl-L-alanyl-D-glutamyl-meso-2,6-diaminopimeloyl-D-alanyl-D-alanine  (cytosol)

29. phospho-N-acetylmuramoyl-pentapeptide-transferase (meso-2,6-diaminopimelate), EC 2.7.8.13
   Undecaprenyl phosphate + UDP-N-acetylmuramoyl-L-alanyl-D-glutamyl-meso-2,6-diaminopimeloyl-D-alanyl-D-alanine -> Undecaprenyl-diphospho-N-acetylmuramoyl-L-alanyl-D-glutamyl-meso-2,6-diaminopimeloyl-D-alanyl-D-alanine + UMP  (cytosol)
   Genes: WP_000964134.1 or BF01_RS23780

30. UDP-N-acetylglucosamine-N-acetylmuramyl-(pentapeptide)pyrophosphoryl-undecaprenol N-acetylglucosamine transferase, EC 2.4.1.227
   UDP-N-acetyl-alpha-D-glucosamine(2-) + Undecaprenyl-diphospho-N-acetylmuramoyl-L-alanyl-D-glutamyl-meso-2,6-diaminopimeloyl-D-alanyl-D-alanine -> H+ + Undecaprenyl-diphospho-N-acetylmuramoyl-(N-acetylglucosamine)-L-ala-D-glu-meso-2,6-diaminopimeloyl-D-ala-D-ala + UDP  (cytosol)
   Genes: WP_001275836.1 or BF01_RS23765

31. glutamine synthetase (uaagmda), EC 6.3.1.2
   ATP + Ammonium + Undecaprenyl-diphospho-N-acetylmuramoyl-(N-acetylglucosamine)-L-ala-D-glu-meso-2,6-diaminopimeloyl-D-ala-D-ala -> ADP + H+ + phosphate + Undecaprenyl-diphospho-N-acetylmuramoyl-(N-acetylglucosamine)-L-alanyl-D-glutaminyl-meso-2,6-diaminopimeloyl-D-alanyl-D-alanine  (cytosol)
   Genes: BF01_RS01805

32. Peptidoglycan subunit synthesis
   Peptidoglycan polymer (n-1 subunits) + H+ + Undecaprenyl-diphospho-N-acetylmuramoyl-(N-acetylglucosamine)-L-ala-D-glu-meso-2,6-diaminopimeloyl-D-ala-D-ala -> Peptidoglycan polymer (n subunits) + CO2 + Undecaprenyl diphosphate  (cytosol)
   Genes: BF01_RS04430 or BF01_RS23490

33. undecaprenyl-diphosphatase, EC 3.6.1.27
   H2O + Undecaprenyl diphosphate -> H+ + phosphate + Undecaprenyl phosphate  (cytosol)
   Genes: WP_001301859.1 or BF01_RS05910 or WP_001281927.1

34. UDP-N-acetylglucosamine:undecaprenylphosphate N-acetylglucosamine -1-phosphate transferase, EC 2.7.8.33
   UDP-N-acetyl-alpha-D-glucosamine(2-) + Undecaprenyl phosphate -> UMP + Undecaprenyl diphospho N-acetyl-glucosamine  (cytosol)
   Genes: BF01_RS02205

35. phospho-N-acetylmuramoyl-pentapeptide-transferase (gamma-glutamate), EC 2.7.8.13
   UDP-N-acetylmuramoyl-L-alanyl-gamma-D-glutamyl-L-lysyl-D-alanyl-D-alanine + Undecaprenyl phosphate -> Undecaprenyl-diphospho-N-acetylmuramoyl-L-alanyl-gamma-D-glutamyl-L-lysyl-D-alanyl-D-alanine + UMP  (cytosol)
   Genes: BF01_RS23780 or WP_000964134.1

36. UDP-N-acetylglucosamine-N-acetylmuramyl-(pentapeptide)pyrophosphoryl-undecaprenol N-acetylglucosamine transferase, EC 2.4.1.227
   Undecaprenyl-diphospho-N-acetylmuramoyl-L-alanyl-gamma-D-glutamyl-L-lysyl-D-alanyl-D-alanine + UDP-N-acetyl-alpha-D-glucosamine(2-) -> H+ + Undecaprenyl-diphospho-N-acetylmuramoyl-(N-acetylglucosamine)-L-alanyl-gamma-D-glutamyl-L-lysyl-D-alanyl-D-alanine + UDP  (cytosol)
   Genes: BF01_RS23765 or WP_001275836.1

37. glutamine synthetase (uaaGgla), EC 6.3.1.2
   ATP + Ammonium + Undecaprenyl-diphospho-N-acetylmuramoyl-(N-acetylglucosamine)-L-alanyl-gamma-D-glutamyl-L-lysyl-D-alanyl-D-alanine -> ADP + H+ + phosphate + Undecaprenyl-diphospho-N-acetylmuramoyl-(N-acetylglucosamine)-L-alanyl-D-isoglutaminyl-L-lysyl-D-alanyl-D-alanine  (cytosol)
   Genes: BF01_RS01805

38. Undecaprenyl diphosphate synthase, EC 2.5.1.31
   Farnesyl diphosphate + 8 Isopentenyl diphosphate -> 8 Diphosphate + Undecaprenyl diphosphate  (cytosol)
   Genes: BF01_RS23375

39. URFGTT, EC 2.1.1.-
   2-Octaprenyl-6-methoxy-1,4-benzoquinone + S-Adenosyl-L-methionine -> 2-Octaprenyl-3-methyl-6-methoxy-1,4-benzoquinone + S-Adenosyl-L-homocysteine + H+  (cytosol)
   Genes: 1005485.3.5051_13.peg

Genes: BF01_RS02205, BF01_RS06610, WP_000192748.1, BF01_RS23780, WP_000964134.1, WP_000769961.1, BF01_RS08825, BF01_RS08830, WP_000372370.1, WP_000423729.1, BF01_RS16535, BF01_RS04525, 1005485.3.4957_5_4.peg, BF01_RS01805, WP_001272796.1, BF01_RS00910, BF01_RS17215, BF01_RS05900, BF01_RS04430, BF01_RS23490, 1005485.3.4311_3.peg, BF01_RS02175, BF01_RS02170, BF01_RS23790, BF01_RS23765, WP_001275836.1, BF01_RS23775, BF01_RS23760, WP_000044848.1, WP_000919231.1, BF01_RS01270, WP_001016661.1, WP_001301859.1, BF01_RS05910, WP_001281927.1, BF01_RS23375, 1005485.3.5051_13.peg

Subsystem: Cell wall biosynthesis